Pyruvate metabolism in Leptospira interrogans serovar Linhai str. 56609
Subsystem of 1395589.3 (emmamglass/PATHGENN), a genome-scale metabolic model of Leptospira interrogans serovar Linhai str. 56609. It holds 8 reactions and 14 genes.
The model file names no subsystems; reactions are grouped by the subsystem or pathway that their identifiers have in BiGG, VMH, KEGG or MetaCyc, so a group may be only a fragment of its pathway.
Gene identifiers with a prefix, such as lis:LIL_11291, appear to be sequence matches in KEGG and can belong to other species.

1. (R)-S-Lactoylglutathione methylglyoxal-lyase (isomerizing) (rxn38132_c), EC 4.4.1.5
   (R)-S-Lactoylglutathione <=> GSH + 2-Oxopropanal  (cytosol)
   Genes: lis:LIL_11291 or bjs:MY9_2859

2. Glyoxalase Ii (rxn33079_c), EC 3.1.2.6
   H2O + (R)-S-Lactoylglutathione <=> D-Lactate + GSH + H+  (cytosol)
   Genes: ccl:Clocl_1669 or mew:MSWAN_2205 or barb:AOA66_0944 or lil:LA_2116 or tni:TVNIR_1685 or efal:FH779_04580

3. (R)-Lactate:ferricytochrome-c 2-oxidoreductase (rxn30364_c), EC 1.1.2.4
   2 Cytochrome c3+ + D-Lactate <=> Pyruvate + 2 H+ + 2 Cytochrome c2+  (cytosol)
   Genes: rle:RL0959

4. NTP:pyruvate O2-phosphotransferase (rxn01667_c), EC 2.7.1.40
   NTP + Pyruvate <=> NDP + Phosphoenolpyruvate + H+  (cytosol)
   Genes: lil:LB_353 or lil:LA_2924

5. Malate Dehydrogenase (Oxaloacetate Decarboxylating) (Nadp+) (rxn27983_c), EC 1.1.1.40
   NADP + L-Malate <=> NADPH + CO2 + Pyruvate  (cytosol)
   Genes: lic:LIC_10160

6. Acylphosphatase (rxn34196_c), EC 3.6.1.7
   H2O + Acetylphosphate => Phosphate + Acetate + H+  (cytosol)
   Genes: lil:LA_3975

7. ATP:acetate adenylyltransferase (rxn32413_c), EC 6.2.1.1
   ATP + Acetate => Acetyl adenylate + PPi  (cytosol)
   Genes: lis:LIL_13507

8. Acetyl Adenylate:Coa Acetyltransferase (rxn33484_c), EC 6.2.1.1
   CoA + Acetyl adenylate <=> AMP + Acetyl-CoA + H+  (cytosol)
   Genes: lis:LIL_13507

Genes: lis:LIL_11291, bjs:MY9_2859, ccl:Clocl_1669, mew:MSWAN_2205, barb:AOA66_0944, lil:LA_2116, tni:TVNIR_1685, efal:FH779_04580, lil:LB_353, lil:LA_2924, lic:LIC_10160, rle:RL0959, lis:LIL_13507, lil:LA_3975